A KEGG organism pathway
Organism: Psychrobacter sp. G (Prokaryotes > Bacteria > other Gammaproteobacteria > Psychrobacter)
Projected from a reference pathway through KEGG orthologs, so not all of it need apply to this organism.

Reaction sequence 1 (genes listed for only part of it)
(1) L-Glutamate => 4-Aminobutanoate. Reaction R00261. No gene is listed for this step.
(2) 4-Aminobutanoate <=> Succinate semialdehyde. 4-Aminobutanoate + 2-Oxoglutarate <=> Succinate semialdehyde + L-Glutamate (R01648, EC 2.6.1.19). Catalysed by 4-aminobutyrate aminotransferase / (S)-3-amino-2-methylpropionate transaminase / 5-aminovalerate transaminase: PSYCG_04580.
(3) Succinate semialdehyde => Succinate. Succinate semialdehyde + NAD+ + H2O <=> Succinate + NADH + H+ (R00713, EC 1.2.1.16). Catalysed by succinate-semialdehyde dehydrogenase / glutarate-semialdehyde dehydrogenase: gabD (PSYCG_04575), PSYCG_04590, PSYCG_10130. Alternatively: Succinate semialdehyde + NADP+ + H2O <=> Succinate + NADPH + H+ (R00714, EC 1.2.1.16, 1.2.1.79). Catalysed by succinate-semialdehyde dehydrogenase / glutarate-semialdehyde dehydrogenase: gabD, PSYCG_04590, PSYCG_10130.

Further reactions
- L-Glutamate <=> Ammonia + 2-Oxoglutarate. L-Glutamate + NADP+ + H2O <=> 2-Oxoglutarate + Ammonia + NADPH + H+ (R00248, EC 1.4.1.13, 1.4.1.4). Catalysed by glutamate dehydrogenase (NADP+): PSYCG_10525; glutamate synthase (NADPH) large chain: gltB (PSYCG_11715); glutamate synthase (NADPH) small chain: PSYCG_11710.
- L-Glutamine + 2-Oxoglutarate => L-Glutamate. 2 L-Glutamate + NADP+ <=> L-Glutamine + 2-Oxoglutarate + NADPH + H+ (R00114, EC 1.4.1.13). Catalysed by glutamate synthase (NADPH) large chain: gltB; glutamate synthase (NADPH) small chain: PSYCG_11710.
- L-Glutamate => L-Glutamine. ATP + L-Glutamate + Ammonia <=> ADP + Orthophosphate + L-Glutamine (R00253, EC 6.3.1.2). Catalysed by glutamine synthetase: PSYCG_04615, glnA (PSYCG_07545).
- L-Glutamine => Ammonia + L-Glutamate. L-Glutamine + H2O <=> L-Glutamate + Ammonia (R00256, EC 6.3.5.5). Catalysed by carbamoyl-phosphate synthase large subunit: carB (PSYCG_04655); carbamoyl-phosphate synthase small subunit: PSYCG_04660.
- L-Glutamine => Carbamoyl phosphate. 2 ATP + L-Glutamine + HCO3- + H2O <=> 2 ADP + Orthophosphate + L-Glutamate + Carbamoyl phosphate (R00575, EC 6.3.5.5). Catalysed by carbamoyl-phosphate synthase large subunit: carB; carbamoyl-phosphate synthase small subunit: PSYCG_04660.
- L-Glutamine => D-Glucosamine 6-phosphate. L-Glutamine + D-Fructose 6-phosphate <=> L-Glutamate + D-Glucosamine 6-phosphate (R00768, EC 2.6.1.16). Catalysed by glutamine---fructose-6-phosphate transaminase (isomerizing): PSYCG_12895.
- L-Glutamine => 5-Phosphoribosylamine. 5-Phosphoribosylamine + Diphosphate + L-Glutamate <=> L-Glutamine + 5-Phospho-alpha-D-ribose 1-diphosphate + H2O (R01072, EC 2.4.2.14). Catalysed by amidophosphoribosyltransferase: PSYCG_05765.
- (S)-1-Pyrroline-5-carboxylate <=> L-Glutamate. (S)-1-Pyrroline-5-carboxylate + NAD+ + 2 H2O <=> L-Glutamate + NADH + H+ (R00707, EC 1.2.1.88). Catalysed by RHH-type transcriptional regulator, proline utilization regulon repressor / proline dehydrogenase / delta 1-pyrroline-5-carboxylate dehydrogenase: PSYCG_05965.
- (S)-1-Pyrroline-5-carboxylate <=> L-Glutamate. (S)-1-Pyrroline-5-carboxylate + NADP+ + 2 H2O <=> L-Glutamate + NADPH + H+ (R00708, EC 1.2.1.88). Catalysed by RHH-type transcriptional regulator, proline utilization regulon repressor / proline dehydrogenase / delta 1-pyrroline-5-carboxylate dehydrogenase: PSYCG_05965.
- L-Alanine <=> Pyruvate. L-Alanine + 2-Oxoglutarate <=> Pyruvate + L-Glutamate (R00258, EC 2.6.1.2). Catalysed by alanine-synthesizing transaminase: PSYCG_03755.
- L-Aspartate => Oxaloacetate. L-Aspartate + H2O + Oxygen <=> Oxaloacetate + Ammonia + Hydrogen peroxide (R00357, EC 1.4.3.16). Catalysed by L-aspartate oxidase: PSYCG_03325.
- L-Asparagine => L-Aspartate. L-Asparagine + H2O <=> L-Aspartate + Ammonia (R00485, EC 3.5.1.1). Catalysed by L-asparaginase: PSYCG_08215.
- L-Aspartate => Fumarate. L-Aspartate <=> Fumarate + Ammonia (R00490, EC 4.3.1.1). Catalysed by aspartate ammonia-lyase: aspA (PSYCG_07435).
- L-Aspartate <=> L-Asparagine. ATP + L-Aspartate + L-Glutamine + H2O <=> AMP + Diphosphate + L-Asparagine + L-Glutamate (R00578, EC 6.3.5.4). Catalysed by asparagine synthase (glutamine-hydrolysing): PSYCG_03485.
- L-Aspartate => N6-(1,2-Dicarboxyethyl)-AMP. GTP + IMP + L-Aspartate <=> GDP + Orthophosphate + N6-(1,2-Dicarboxyethyl)-AMP (R01135, EC 6.3.4.4). Catalysed by adenylosuccinate synthase: PSYCG_03525.
- N6-(1,2-Dicarboxyethyl)-AMP => Fumarate. N6-(1,2-Dicarboxyethyl)-AMP <=> Fumarate + AMP (R01083, EC 4.3.2.2). Catalysed by adenylosuccinate lyase: PSYCG_06005.
- L-Aspartate => N-Carbamoyl-L-aspartate. Carbamoyl phosphate + L-Aspartate <=> Orthophosphate + N-Carbamoyl-L-aspartate (R01397, EC 2.1.3.2). Catalysed by aspartate carbamoyltransferase catalytic subunit: pyrB (PSYCG_02955).
- L-Aspartate => N-(L-Arginino)succinate. ATP + L-Citrulline + L-Aspartate <=> AMP + Diphosphate + N-(L-Arginino)succinate (R01954, EC 6.3.4.5). Catalysed by argininosuccinate synthase: PSYCG_10160.
- N-(L-Arginino)succinate => Fumarate. N-(L-Arginino)succinate <=> Fumarate + L-Arginine (R01086, EC 4.3.2.1). Catalysed by argininosuccinate lyase: PSYCG_00680.

Compounds on the reference map, across all species
Ammonia; Pyruvate; L-Glutamate; 2-Oxoglutarate; Oxaloacetate; L-Alanine; Succinate; L-Aspartate; L-Glutamine; Fumarate; L-Asparagine; Citrate; Carbamoyl phosphate; Succinate semialdehyde; 4-Aminobutanoate; D-Glucosamine 6-phosphate; D-Aspartate; N-Carbamoyl-L-aspartate; 2-Oxoglutaramate; N-Acetyl-L-aspartate; 2-Oxosuccinamate; 5-Phosphoribosylamine; N-(L-Arginino)succinate; N6-(1,2-Dicarboxyethyl)-AMP; (S)-1-Pyrroline-5-carboxylate; N-Acetylaspartylglutamate; beta-Citryl-L-glutamate; N-Acetylaspartylglutamylglutamate

Name of this pathway: Alanine, aspartate and glutamate metabolism - Psychrobacter sp. G
KEGG pathway pso00250
Class: Metabolism > Amino acid metabolism

Related pathways
- Glycolysis / Gluconeogenesis; Citrate cycle (TCA cycle); Arginine biosynthesis; Purine metabolism; Pyrimidine metabolism; Glycine, serine and threonine metabolism; Monobactam biosynthesis; Lysine biosynthesis; Arginine and proline metabolism; Histidine metabolism; beta-Alanine metabolism; Cyanoamino acid metabolism; D-Amino acid metabolism; Glutathione metabolism; Amino sugar and nucleotide sugar metabolism; Pyruvate metabolism; Glyoxylate and dicarboxylate metabolism; Butanoate metabolism; C5-Branched dibasic acid metabolism; Nicotinate and nicotinamide metabolism; Pantothenate and CoA biosynthesis; Porphyrin metabolism; Nitrogen metabolism
